Pathway: Folate biosynthesis - Burkholderia pseudomallei MSHR346
KEGG pathway bpr00790
Organism: Burkholderia pseudomallei MSHR346 (Prokaryotes > Bacteria > Betaproteobacteria > Burkholderia)
Genes are placed on KEGG's reference pathway by orthology. The organism may not use every step.
Class: Metabolism > Metabolism of cofactors and vitamins

## Tetrahydrofolate biosynthesis, GTP => THF (module M00126, complete in this genome)
(1) GTP => Formamidopyrimidine nucleoside triphosphate. GTP + H2O <=> Formamidopyrimidine nucleoside triphosphate (R00428, EC 3.5.4.16). Catalysed by GTP cyclohydrolase IA: GBP346_B1006, GBP346_B1469, folE (GBP346_B2723); GTP cyclohydrolase IB: GBP346_B1829.
(2) Formamidopyrimidine nucleoside triphosphate => 2,5-Diaminopyrimidine nucleoside triphosphate. Formamidopyrimidine nucleoside triphosphate + H2O <=> 2,5-Diaminopyrimidine nucleoside triphosphate + Formate (R05046, EC 3.5.4.16). Catalysed by GTP cyclohydrolase IA: GBP346_B1006, GBP346_B1469, folE; GTP cyclohydrolase IB: GBP346_B1829.
(3) 2,5-Diaminopyrimidine nucleoside triphosphate <=> 2,5-Diamino-6-(5'-triphosphoryl-3',4'-trihydroxy-2'-oxopentyl)-amino-4-oxopyrimidine (R05048, EC 3.5.4.16). Catalysed by GTP cyclohydrolase IA: GBP346_B1006, GBP346_B1469, folE; GTP cyclohydrolase IB: GBP346_B1829.
(4) 2,5-Diamino-6-(5'-triphosphoryl-3',4'-trihydroxy-2'-oxopentyl)-amino-4-oxopyrimidine => 7,8-Dihydroneopterin 3'-triphosphate. 7,8-Dihydroneopterin 3'-triphosphate + H2O <=> 2,5-Diamino-6-(5'-triphosphoryl-3',4'-trihydroxy-2'-oxopentyl)-amino-4-oxopyrimidine (R04639, EC 3.5.4.16). Catalysed by GTP cyclohydrolase IA: GBP346_B1006, GBP346_B1469, folE; GTP cyclohydrolase IB: GBP346_B1829.
(5) 7,8-Dihydroneopterin 3'-triphosphate => Dihydroneopterin phosphate. 7,8-Dihydroneopterin 3'-triphosphate + H2O <=> Dihydroneopterin phosphate + Diphosphate (R04638, EC 3.6.1.67). Catalysed by dihydroneopterin triphosphate diphosphatase: nudB (GBP346_A0604).
(6) Dihydroneopterin phosphate => 7,8-Dihydroneopterin. Reaction R04621. No gene is listed for this step.
  Alternative to steps 5-6: 7,8-Dihydroneopterin 3'-triphosphate => 7,8-Dihydroneopterin. 7,8-Dihydroneopterin 3'-triphosphate + 3 H2O <=> 7,8-Dihydroneopterin + 3 Orthophosphate (R04620, EC 3.1.3.1). Catalysed by alkaline phosphatase: GBP346_A0309, GBP346_A0310.
(7) 7,8-Dihydroneopterin => 6-(Hydroxymethyl)-7,8-dihydropterin. 7,8-Dihydroneopterin <=> Glycolaldehyde + 6-(Hydroxymethyl)-7,8-dihydropterin (R03504, EC 4.1.2.25). Catalysed by 7,8-dihydroneopterin aldolase/epimerase/oxygenase: folB_1 (GBP346_A0247), folB_2 (GBP346_B1267).
(8) 6-(Hydroxymethyl)-7,8-dihydropterin => 6-Hydroxymethyl-7,8-dihydropterin diphosphate. ATP + 6-(Hydroxymethyl)-7,8-dihydropterin <=> AMP + 6-Hydroxymethyl-7,8-dihydropterin diphosphate (R03503, EC 2.7.6.3). Catalysed by 2-amino-4-hydroxy-6-hydroxymethyldihydropteridine diphosphokinase: folK (GBP346_A3450).
(9) From the product of step 7: 6-(Hydroxymethyl)-7,8-dihydropterin => Dihydropteroate. 6-(Hydroxymethyl)-7,8-dihydropterin + 4-Aminobenzoate <=> Dihydropteroate + H2O (R03066, EC 2.5.1.15). Catalysed by dihydropteroate synthase: folP (GBP346_A1518).
(10) From the product of step 8: 6-Hydroxymethyl-7,8-dihydropterin diphosphate => Dihydropteroate. 6-Hydroxymethyl-7,8-dihydropterin diphosphate + 4-Aminobenzoate <=> Diphosphate + Dihydropteroate (R03067, EC 2.5.1.15). Catalysed by dihydropteroate synthase: folP.
(11) Dihydropteroate => Dihydrofolate. ATP + Dihydropteroate + L-Glutamate <=> ADP + Orthophosphate + Dihydrofolate (R02237, EC 6.3.2.12, 6.3.2.17). Catalysed by dihydrofolate synthase / folylpolyglutamate synthase: GBP346_B1720.
(12) Dihydrofolate <=> Tetrahydrofolate. Tetrahydrofolate + NAD+ <=> Dihydrofolate + NADH + H+ (R00936, EC 1.5.1.3). Catalysed by dihydrofolate reductase: folA (GBP346_A3022). Alternatively: Tetrahydrofolate + NADP+ <=> Dihydrofolate + NADPH + H+ (R00939, EC 1.5.1.3). Catalysed by dihydrofolate reductase: folA.

## PreQ1 biosynthesis, GTP => 7-Aminomethyl-7-deazaguanine (module M00988, complete in this genome)
(1) GTP => Formamidopyrimidine nucleoside triphosphate. Reaction R00428 (GBP346_B1006, GBP346_B1469, folE, GBP346_B1829), as in step 1 of module M00126.
(2) Formamidopyrimidine nucleoside triphosphate => 2,5-Diaminopyrimidine nucleoside triphosphate. Reaction R05046 (GBP346_B1006, GBP346_B1469, folE, GBP346_B1829), as in step 2 of module M00126.
(3) 2,5-Diaminopyrimidine nucleoside triphosphate => 2,5-Diamino-6-(5'-triphosphoryl-3',4'-trihydroxy-2'-oxopentyl)-amino-4-oxopyrimidine. Reaction R05048 (GBP346_B1006, GBP346_B1469, folE, GBP346_B1829), as in step 3 of module M00126.
(4) 2,5-Diamino-6-(5'-triphosphoryl-3',4'-trihydroxy-2'-oxopentyl)-amino-4-oxopyrimidine => 7,8-Dihydroneopterin 3'-triphosphate. Reaction R04639 (GBP346_B1006, GBP346_B1469, folE, GBP346_B1829), as in step 4 of module M00126.
(5) 7,8-Dihydroneopterin 3'-triphosphate => 6-Carboxy-5,6,7,8-tetrahydropterin. 7,8-Dihydroneopterin 3'-triphosphate + H2O <=> 6-Carboxy-5,6,7,8-tetrahydropterin + Acetaldehyde + Triphosphate (R09959, EC 4.1.2.50). Catalysed by 6-pyruvoyltetrahydropterin/6-carboxytetrahydropterin synthase: queD (GBP346_A0075).
(6) 6-Carboxy-5,6,7,8-tetrahydropterin => 7-Carboxy-7-carbaguanine. 6-Carboxy-5,6,7,8-tetrahydropterin <=> 7-Carboxy-7-carbaguanine + Ammonia (R10002, EC 4.3.99.3). Catalysed by 7-carboxy-7-deazaguanine synthase: GBP346_A0074.
(7) 7-Carboxy-7-carbaguanine => 7-Cyano-7-carbaguanine. 2 ATP + Ammonia + 7-Carboxy-7-carbaguanine <=> 2 AMP + 2 Diphosphate + 7-Cyano-7-carbaguanine (R09978, EC 6.3.4.20). Catalysed by 7-cyano-7-deazaguanine synthase: GBP346_A0073.
(8) 7-Cyano-7-carbaguanine => 7-Aminomethyl-7-carbaguanine. 7-Aminomethyl-7-carbaguanine + 2 NADP+ <=> 7-Cyano-7-carbaguanine + 2 NADPH + 2 H+ (R07605, EC 1.7.1.13). Catalysed by 7-cyano-7-deazaguanine reductase: queF (GBP346_A0589).

## Further reactions
  GTP => 2,5-Diamino-6-(5-phospho-D-ribosylamino)pyrimidin-4(3H)-one. GTP + 4 H2O <=> Formate + 2,5-Diamino-6-(5-phospho-D-ribosylamino)pyrimidin-4(3H)-one + 2 Orthophosphate (R00425, EC 3.5.4.25). Catalysed by GTP cyclohydrolase II: ribA (GBP346_B0549), GBP346_B0830; 3,4-dihydroxy 2-butanone 4-phosphate synthase / GTP cyclohydrolase II: ribBA (GBP346_A3206).
  7,8-Dihydroneopterin 3'-triphosphate => 6-Pyruvoyltetrahydropterin. 7,8-Dihydroneopterin 3'-triphosphate <=> 6-Pyruvoyltetrahydropterin + Triphosphate (R04286, EC 4.2.3.12). Catalysed by 6-pyruvoyltetrahydropterin/6-carboxytetrahydropterin synthase: queD.
  GTP => (8S)-3',8-Cyclo-7,8-dihydroguanosine 5'-triphosphate. GTP + S-Adenosyl-L-methionine + Reduced acceptor <=> (8S)-3',8-Cyclo-7,8-dihydroguanosine 5'-triphosphate + 5'-Deoxyadenosine + L-Methionine + Acceptor (R09394, EC 4.1.99.22). Catalysed by GTP 3',8-cyclase: moaA (GBP346_A2984).
  (8S)-3',8-Cyclo-7,8-dihydroguanosine 5'-triphosphate => Precursor Z. (8S)-3',8-Cyclo-7,8-dihydroguanosine 5'-triphosphate + H2O <=> Precursor Z + Diphosphate (R11372, EC 4.6.1.17). Catalysed by cyclic pyranopterin monophosphate synthase: moaC (GBP346_A0748).
  7,8-Dihydroneopterin => 7,8-Dihydroxanthopterin. 7,8-Dihydroneopterin + Oxygen <=> 7,8-Dihydroxanthopterin + Formate + Glycolaldehyde (R11037, EC 1.13.11.81). Catalysed by 7,8-dihydroneopterin aldolase/epimerase/oxygenase: folB_1, folB_2.
  7,8-Dihydroneopterin <=> 7,8-Dihydromonapterin (R11073, EC 5.1.99.8). Catalysed by 7,8-dihydroneopterin aldolase/epimerase/oxygenase: folB_1, folB_2.
  Dihydrofolate <=> Folate. Dihydrofolate + NAD+ <=> Folate + NADH + H+ (R02235, EC 1.5.1.3). Catalysed by dihydrofolate reductase: folA.
  Folate => Tetrahydrofolate. Tetrahydrofolate + 2 NAD+ <=> Folate + 2 NADH + 2 H+ (R00937, EC 1.5.1.3). Catalysed by dihydrofolate reductase: folA.
  Tetrahydrofolate <=> THF-L-glutamate. ATP + Tetrahydrofolate + L-Glutamate <=> ADP + Orthophosphate + THF-L-glutamate (R00942, EC 6.3.2.17). Catalysed by dihydrofolate synthase / folylpolyglutamate synthase: GBP346_B1720.
  Folate => Tetrahydrofolate. Tetrahydrofolate + 2 NADP+ <=> Folate + 2 NADPH + 2 H+ (R00940, EC 1.5.1.3). Catalysed by dihydrofolate reductase: folA.
  Dihydrofolate <=> Folate. Dihydrofolate + NADP+ <=> Folate + NADPH + H+ (R02236, EC 1.5.1.3). Catalysed by dihydrofolate reductase: folA.
  Tetrahydrobiopterin => 4a-Hydroxytetrahydrobiopterin. L-Phenylalanine + Tetrahydrobiopterin + Oxygen <=> L-Tyrosine + 4a-Hydroxytetrahydrobiopterin (R07211, EC 1.14.16.1). Catalysed by phenylalanine-4-hydroxylase: phhA (GBP346_A4179).
  4a-Hydroxytetrahydrobiopterin => Dihydrobiopterin. 4a-Hydroxytetrahydrobiopterin <=> Dihydrobiopterin + H2O (R04734, EC 4.2.1.96). Catalysed by 4a-hydroxytetrahydrobiopterin dehydratase: GBP346_A4180.
  7,8-Dihydrobiopterin => Tetrahydrobiopterin. Tetrahydrobiopterin + NADP+ <=> 7,8-Dihydrobiopterin + NADPH + H+ (R11765, EC 1.5.1.3). Catalysed by dihydrofolate reductase: folA.
  Chorismate => 4-Amino-4-deoxychorismate. Chorismate + L-Glutamine <=> 4-Amino-4-deoxychorismate + L-Glutamate (R01716, EC 2.6.1.85). Catalysed by para-aminobenzoate synthetase / 4-amino-4-deoxychorismate lyase: GBP346_A3453.
  4-Amino-4-deoxychorismate => 4-Aminobenzoate. 4-Amino-4-deoxychorismate <=> 4-Aminobenzoate + Pyruvate (R05553, EC 4.1.3.38). Catalysed by para-aminobenzoate synthetase / 4-amino-4-deoxychorismate lyase: GBP346_A3453.
  THF-polyglutamate <=> THF-polyglutamate. ATP + THF-polyglutamate(n) + L-Glutamate <=> ADP + Orthophosphate + THF-polyglutamate(n+1) (R04241, EC 6.3.2.17). Catalysed by dihydrofolate synthase / folylpolyglutamate synthase: GBP346_B1720.

## Modules complete in this genome
  Tetrahydrofolate biosynthesis, GTP => THF (M00126)
  Molybdenum cofactor biosynthesis, GTP => molybdenum cofactor (M00880)
  PreQ1 biosynthesis, GTP => 7-Aminomethyl-7-deazaguanine (M00988)
